Glycerophospholipid metabolism - Staphylococcus aureus subsp. aureus Z172 (MRSA/VISA)
KEGG pathway sauz00564
Organism: Staphylococcus aureus subsp. aureus Z172 (MRSA/VISA) (Prokaryotes > Bacteria > Bacilli > Staphylococcus)
Projected from a reference pathway through KEGG orthologs, so not all of it need apply to this organism.
Class: Metabolism > Lipid metabolism

## Reactions
  Phosphatidate => CDP-diacylglycerol. CTP + Phosphatidate <=> Diphosphate + CDP-diacylglycerol (R01799, EC 2.7.7.41). Catalysed by phosphatidate cytidylyltransferase: SAZ172_1265.
  1,2-Diacyl-sn-glycerol => Phosphatidate. ATP + 1,2-Diacyl-sn-glycerol <=> ADP + Phosphatidate (R02240, EC 2.7.1.107). Catalysed by diacylglycerol kinase (ATP): SAZ172_1909.
  Phosphatidylcholine => Choline phosphate + 1,2-Diacyl-sn-glycerol. Phosphatidylcholine + H2O <=> 1,2-Diacyl-sn-glycerol + Choline phosphate (R01312, EC 3.1.4.3). Catalysed by phospholipase C: SAZ172_2018.
  sn-Glycero-3-phosphocholine => sn-Glycerol 3-phosphate + Choline. sn-Glycero-3-phosphocholine + H2O <=> Choline + sn-Glycerol 3-phosphate (R01030, EC 3.1.4.46). Catalysed by glycerophosphoryl diester phosphodiesterase: ugpQ (SAZ172_0070), SAZ172_0228, glpQ (SAZ172_0900), SAZ172_1059, SAZ172_1734.
  sn-Glycerol 3-phosphate <=> Glycerone phosphate. sn-Glycerol 3-phosphate + NAD+ <=> Glycerone phosphate + NADH + H+ (R00842, EC 1.1.1.94). Catalysed by glycerol-3-phosphate dehydrogenase (NAD(P)+): gpsA (SAZ172_1485).
  1-Acyl-sn-glycerol 3-phosphate => Phosphatidate. Phosphatidate + CoA <=> 1-Acyl-sn-glycerol 3-phosphate + Acyl-CoA (R02241, EC 2.3.1.51). Catalysed by 1-acyl-sn-glycerol-3-phosphate acyltransferase: SAZ172_1740.
  sn-Glycerol 1-phosphate => Heptaprenylglyceryl phosphate. sn-Glycerol 1-phosphate + all-trans-Heptaprenyl diphosphate <=> Heptaprenylglyceryl phosphate + Diphosphate (R12699, EC 2.5.1.-). Catalysed by heptaprenylglyceryl phosphate synthase: pcrB (SAZ172_1918).
  Heptaprenylglycerol => Diacetylheptaprenylglycerol. Heptaprenylglycerol + 2 Acetyl-CoA <=> Diacetylheptaprenylglycerol + 2 CoA (R12701, EC 2.3.1.-). Catalysed by heptaprenylglycerol acetyltransferase: SAZ172_0772.
  sn-Glycerol 3-phosphate <=> Glycerone phosphate. sn-Glycerol 3-phosphate + NADP+ <=> Glycerone phosphate + NADPH + H+ (R00844, EC 1.1.1.94). Catalysed by glycerol-3-phosphate dehydrogenase (NAD(P)+): gpsA.
  sn-Glycerol 3-phosphate <=> Glycerone phosphate. sn-Glycerol 3-phosphate + FAD <=> Glycerone phosphate + FADH2 (R00848, EC 1.1.5.3). Catalysed by glycerol-3-phosphate dehydrogenase: glpD (SAZ172_1304).
  sn-Glycerol 3-phosphate => CDP-glycerol. CTP + sn-Glycerol 3-phosphate <=> Diphosphate + CDP-glycerol (R00856, EC 2.7.7.39). Catalysed by glycerol-3-phosphate cytidylyltransferase: tagD (SAZ172_0653).
  sn-Glycerol 3-phosphate => 1-Acyl-sn-glycerol 3-phosphate. Acyl phosphate + sn-Glycerol 3-phosphate <=> 1-Acyl-sn-glycerol 3-phosphate + Orthophosphate (R12241, EC 2.3.1.275). Catalysed by acyl phosphate:glycerol-3-phosphate acyltransferase: SAZ172_1365.
  Phosphatidylethanolamine => Ethanolamine phosphate + 1,2-Diacyl-sn-glycerol. Phosphatidylethanolamine + H2O <=> 1,2-Diacyl-sn-glycerol + Ethanolamine phosphate (R02052, EC 3.1.4.3). Catalysed by phospholipase C: SAZ172_2018.
  sn-Glycero-3-phosphoethanolamine => Ethanolamine + sn-Glycerol 3-phosphate. sn-Glycero-3-phosphoethanolamine + H2O <=> Ethanolamine + sn-Glycerol 3-phosphate (R01470, EC 3.1.4.46). Catalysed by glycerophosphoryl diester phosphodiesterase: ugpQ, SAZ172_0228, glpQ, SAZ172_1059, SAZ172_1734.
  CDP-diacylglycerol => Phosphatidylglycerophosphate. CDP-diacylglycerol + sn-Glycerol 3-phosphate <=> CMP + Phosphatidylglycerophosphate (R01801, EC 2.7.8.5). Catalysed by CDP-diacylglycerol---glycerol-3-phosphate 3-phosphatidyltransferase: pgsA (SAZ172_1287).
  Phosphatidylglycerol => 1,2-Diacyl-sn-glycerol + 1,2-Diacyl-sn-glycerol. Phosphatidylglycerol + H2O <=> 1,2-Diacyl-sn-glycerol + sn-Glycerol 3-phosphate (R02027, EC 3.1.4.3). Catalysed by phospholipase C: SAZ172_2018.
  Phosphatidylglycerol => Cardiolipin. 2 Phosphatidylglycerol <=> Cardiolipin + Glycerol (R07390, EC 2.7.8.-). Catalysed by cardiolipin synthase A/B: SAZ172_1331, SAZ172_2192.

## Other genes on the map
  SAZ172_1779: Lysophospholipase [K01048; EC 3.1.1.5]
